One subsystem of blankName (saracardoso/Metabolic_Models), a genome-scale metabolic model of Homo sapiens: 4034 reactions and 586 genes (part 10 of 20).

- H+ [cytosol] + Na+ [extracellular] → H+ [extracellular] + Na+ [cytosol]. MAR05430, encoded by SLC9A3 or SLC9A1 or SLC9A2 or SLC9A5 or SLC9A4 or SLC9A9. Closed in the default model.
- K+ [cytosol] → K+ [extracellular]. MAR05433, encoded by (ABCC8 and KCNJ8) or (ABCC9 and KCNJ8) or (ABCC8 and KCNJ11) or (ABCC9 and KCNJ11). Closed in the default model.
- 2 Na+ [extracellular] + taurolithocholate [extracellular] → 2 Na+ [cytosol] + taurolithocholate [cytosol]. MAR05435, encoded by SLC10A1 or SLC10A2. PMID 11076396, 11819755, 17404808, 6384004. Closed in the default model.
- glycolithocholate [extracellular] + 2 Na+ [extracellular] → glycolithocholate [cytosol] + 2 Na+ [cytosol]. MAR05436, encoded by SLC10A1 or SLC10A2. PMID 11076396, 11819755, 17404808, 6384004. Closed in the default model.
- 2 Na+ [extracellular] + tauroursodeoxycholate [extracellular] → 2 Na+ [cytosol] + tauroursodeoxycholate [cytosol]. MAR05437, encoded by SLC10A1 or SLC10A2. PMID 11076396, 11819755, 17404808, 6384004. Closed in the default model.
- glycoursodeoxycholate [extracellular] + 2 Na+ [extracellular] → glycoursodeoxycholate [cytosol] + 2 Na+ [cytosol]. MAR05438, encoded by SLC10A1 or SLC10A2. PMID 11076396, 11819755, 17404808, 6384004. Closed in the default model.
- bilirubin [extracellular] → bilirubin [cytosol]. MAR05440, no gene assigned. PMID 12883891, 12856180, 11023036, 1554704, 18021224, 4553030, 793184, 8725559, 8781017, 12739169. Closed in the default model.
- citrate [extracellular] + H+ [extracellular] → citrate [cytosol] + H+ [cytosol]. MAR05993, no gene assigned. Closed in the default model.
- citrate [extracellular] + Na+ [extracellular] → citrate [cytosol] + Na+ [cytosol]. MAR05994, encoded by SLC13A2 or SLC13A5. Closed in the default model.
- citrate [extracellular] + 2 Na+ [extracellular] → citrate [cytosol] + 2 Na+ [cytosol]. MAR05995, encoded by SLC13A2. Closed in the default model.
- citrate [extracellular] + 3 Na+ [extracellular] → citrate [cytosol] + 3 Na+ [cytosol]. MAR05996, encoded by SLC7A6 or SLC13A3. PMID 12739168, 12915942.
- citrate [extracellular] + 4 Na+ [extracellular] → citrate [cytosol] + 4 Na+ [cytosol]. MAR05997, encoded by SLC13A5. PMID 12915942. Closed in the default model.
- Na+ [extracellular] + Pi [extracellular] → Na+ [cytosol] + Pi [cytosol]. MAR06057, encoded by SLC17A1. PMID 12811560. Closed in the default model.
- prostaglandin F2alpha [extracellular] → prostaglandin F2alpha [cytosol]. MAR06247, encoded by SLC22A2 or SLC22A3 or SLCO2A1 or SLC22A1. PMID 12883891, 12856180, 11023036, 1554704, 18021224, 4553030, 793184, 8725559, 8781017, 12739169. Closed in the default model.
- 20-hydroxy-arachidonate [cytosol] → 20-hydroxy-arachidonate [extracellular]. MAR06252, no gene assigned. PMID 12883891, 12856180, 11023036, 1554704, 18021224, 4553030, 793184, 8725559, 8781017, 12739169. Closed in the default model.
- prostaglandin D2 [extracellular] → prostaglandin D2 [cytosol]. MAR06266, encoded by SLCO2A1. PMID 12883891, 12856180, 11023036, 1554704, 18021224, 4553030, 793184, 8725559, 8781017, 12739169.
- ATP [cytosol] + H2O [cytosol] + lipoic acid [extracellular] + 2 Na+ [extracellular] → ADP [cytosol] + H+ [cytosol] + lipoic acid [cytosol] + 2 Na+ [cytosol] + Pi [cytosol]. MAR06406, encoded by SLC5A6. PMID 16415531. Closed in the default model.
- alpha-tocotrienol [cytosol] ⇌ alpha-tocotrienol [extracellular]. MAR06424, no gene assigned.
- gamma-tocotrienol [extracellular] → gamma-tocotrienol [cytosol]. MAR06439, no gene assigned.
- gamma-tocotrienol [cytosol] ⇌ gamma-tocotrienol [endoplasmic reticulum]. MAR06440, no gene assigned.
- gamma-tocopherol [cytosol] ⇌ gamma-tocopherol [extracellular]. MAR06462, no gene assigned.
- alpha-tocopherol [cytosol] ⇌ alpha-tocopherol [extracellular]. MAR06474, encoded by NPC1L1 and SCARB1.
- FAD [cytosol] ⇌ FAD [extracellular]. MAR06512, encoded by MTREX or PHPT1 or MTMR1 or PLPP1 or TRNT1 or MTMR2 or SGPP1 or MTMR6 or PLPP2 or PLPP3 or SGPP2. PMID 14977409, 17466261.
- hydrogen-cyanide [cytosol] ⇌ hydrogen-cyanide [extracellular]. MAR06516, no gene assigned.
- retinol [extracellular] → retinol [cytosol]. MAR06628, encoded by (RBP1 and STRA6 and RBP4) or (RBP2 and STRA6 and RBP4).
- retinol [cytosol] ⇌ retinol [endoplasmic reticulum]. MAR06629, no gene assigned.
- benzo[a]pyrene [extracellular] → benzo[a]pyrene [cytosol]. MAR07109, no gene assigned.
- naphthalene [extracellular] → naphthalene [cytosol]. MAR07111, no gene assigned.
- aflatoxin B1 [extracellular] → aflatoxin B1 [cytosol]. MAR07113, no gene assigned.
- trichloroethene [extracellular] → trichloroethene [cytosol]. MAR07115, no gene assigned.
- bromobenzene [extracellular] → bromobenzene [cytosol]. MAR07117, no gene assigned.
- 7,12-dimethylbenz[a]anthracene [extracellular] → 7,12-dimethylbenz[a]anthracene [cytosol]. MAR07119, no gene assigned.
- 4-(n-nitrosomethylamino)-1-(3-pyridyl)-1-butanone [extracellular] → 4-(n-nitrosomethylamino)-1-(3-pyridyl)-1-butanone [cytosol]. MAR07121, no gene assigned.
- 1-nitronaphthalene [extracellular] → 1-nitronaphthalene [cytosol]. MAR07123, no gene assigned.
- 1,1-dichloroethylene [extracellular] → 1,1-dichloroethylene [cytosol]. MAR07125, no gene assigned.
- 1,2-dibromoethane [extracellular] → 1,2-dibromoethane [cytosol]. MAR07127, no gene assigned.
- heparan sulfate proteoglycan [Golgi apparatus] → heparan sulfate proteoglycan [extracellular]. MAR07223, no gene assigned.
- heparan sulfate proteoglycan [extracellular] → heparan sulfate proteoglycan [lysosome]. MAR07224, no gene assigned.
- xylitol [cytosol] ⇌ xylitol [extracellular]. MAR07253, no gene assigned.
- keratan sulfate I [Golgi apparatus] → keratan sulfate I [extracellular]. MAR07372, no gene assigned.
- keratan sulfate I [extracellular] → keratan sulfate I [lysosome]. MAR07374, no gene assigned.
- keratan sulfate II (core 2-linked) [Golgi apparatus] → keratan sulfate II (core 2-linked) [extracellular]. MAR07453, no gene assigned.
- keratan sulfate II (core 2-linked) [extracellular] → keratan sulfate II (core 2-linked) [lysosome]. MAR07454, no gene assigned.
- keratan sulfate II (core 4-linked) [Golgi apparatus] → keratan sulfate II (core 4-linked) [extracellular]. MAR07482, no gene assigned.
- keratan sulfate II (core 4-linked) [extracellular] → keratan sulfate II (core 4-linked) [lysosome]. MAR07483, no gene assigned.
- chondroitin sulfate A (GalNAc4S-GlcA) proteoglycan [Golgi apparatus] → chondroitin sulfate A (GalNAc4S-GlcA) proteoglycan [extracellular]. MAR07499, encoded by SLC29A2.
- chondroitin sulfate A (GalNAc4S-GlcA) proteoglycan [extracellular] → chondroitin sulfate A (GalNAc4S-GlcA) proteoglycan [lysosome]. MAR07500, no gene assigned.
- chondroitin sulfate B - dermatan sulfate (IdoA2S-GalNAc4S) proteoglycan [Golgi apparatus] → chondroitin sulfate B - dermatan sulfate (IdoA2S-GalNAc4S) proteoglycan [extracellular]. MAR07511, no gene assigned. Closed in the default model.
- chondroitin sulfate B - dermatan sulfate (IdoA2S-GalNAc4S) proteoglycan [extracellular] → chondroitin sulfate B - dermatan sulfate (IdoA2S-GalNAc4S) proteoglycan [lysosome]. MAR07512, no gene assigned.
- chondroitin sulfate C (GalNAc6S-GlcA) proteoglycan [Golgi apparatus] → chondroitin sulfate C (GalNAc6S-GlcA) proteoglycan [extracellular]. MAR07523, no gene assigned. Closed in the default model.
- chondroitin sulfate C (GalNAc6S-GlcA) proteoglycan [extracellular] → chondroitin sulfate C (GalNAc6S-GlcA) proteoglycan [lysosome]. MAR07524, no gene assigned.
- chondroitin sulfate D (GlcNAc6S-GlcA2S) proteoglycan [Golgi apparatus] → chondroitin sulfate D (GlcNAc6S-GlcA2S) proteoglycan [extracellular]. MAR07539, no gene assigned. Closed in the default model.
- chondroitin sulfate D (GlcNAc6S-GlcA2S) proteoglycan [extracellular] → chondroitin sulfate D (GlcNAc6S-GlcA2S) proteoglycan [lysosome]. MAR07540, no gene assigned.
- chondroitin sulfate E (GalNAc4,6diS-GlcA) proteoglycan [Golgi apparatus] → chondroitin sulfate E (GalNAc4,6diS-GlcA) proteoglycan [extracellular]. MAR07555, no gene assigned. Closed in the default model.
- chondroitin sulfate E (GalNAc4,6diS-GlcA) proteoglycan [extracellular] → chondroitin sulfate E (GalNAc4,6diS-GlcA) proteoglycan [lysosome]. MAR07556, no gene assigned.
- PA6 [Golgi apparatus] → PA6 [extracellular]. MAR07579, no gene assigned. Closed in the default model.
- PA6 [extracellular] → PA6 [lysosome]. MAR07581, no gene assigned.
- n2m2nmasn [Golgi apparatus] ⇌ n2m2nmasn [extracellular]. MAR07583, no gene assigned.
- n2m2nmasn [extracellular] → n2m2nmasn [lysosome]. MAR07584, no gene assigned.
- 2-acetyl-1-alkyl-sn-glycero-3-phosphocholine [cytosol] ⇌ 2-acetyl-1-alkyl-sn-glycero-3-phosphocholine [extracellular]. MAR07608, no gene assigned.
- 1-organyl-2-lyso-sn-glycero-3-phosphocholine [cytosol] ⇌ 1-organyl-2-lyso-sn-glycero-3-phosphocholine [extracellular]. MAR07609, no gene assigned.
- 3 5-hydroxy-L-tryptophan [cytosol] + 2 ATP [cytosol] + 2 H2O [cytosol] → 3 5-hydroxy-L-tryptophan [extracellular] + 2 ADP [cytosol] + 2 H+ [cytosol] + 2 Pi [cytosol]. MAR07634, encoded by SLC18A1 or SLC18A2.
- 3 adrenaline [cytosol] + 2 ATP [cytosol] + 2 H2O [cytosol] → 2 ADP [cytosol] + 3 adrenaline [extracellular] + 2 H+ [cytosol] + 2 Pi [cytosol]. MAR07635, encoded by SLC18A1 or SLC18A2.
- 1-methylnicotinamide [cytosol] + ATP [cytosol] + H2O [cytosol] → 1-methylnicotinamide [extracellular] + ADP [cytosol] + H+ [cytosol] + Pi [cytosol]. MAR07679, no gene assigned. Closed in the default model.
- 1-methylnicotinamide [cytosol] ⇌ 1-methylnicotinamide [extracellular]. MAR09618, encoded by SLC22A2 or SLC22A1.
- cys-gly [extracellular] + 2 H+ [extracellular] → cys-gly [cytosol] + 2 H+ [cytosol]. MAR07680, encoded by SLC15A1 or SLC15A2. Closed in the default model.
- PNP [cytosol] → PNP [extracellular]. MAR07690, no gene assigned. Closed in the default model.
- ATP [cytosol] + cAMP [cytosol] + H2O [cytosol] → ADP [cytosol] + cAMP [extracellular] + H+ [cytosol] + Pi [cytosol]. MAR07691, encoded by ABCC5 or ABCC11 or ABCC4.
- ATP [cytosol] + cGMP [cytosol] + H2O [cytosol] → ADP [cytosol] + cGMP [extracellular] + H+ [cytosol] + Pi [cytosol]. MAR07692, encoded by ABCC5 or ABCC11 or ABCC4.
- heme [cytosol] → heme [extracellular]. MAR07735, encoded by SLC46A1. PMID 17129779. Closed in the default model.
- NAD+ [cytosol] → NAD+ [extracellular]. MAR07774, no gene assigned.
- ADP [cytosol] → ADP [extracellular]. MAR07781, no gene assigned.
- CTP [cytosol] → CTP [extracellular]. MAR07787, no gene assigned.
- CO [cytosol] ⇌ CO [extracellular]. MAR07798, no gene assigned.
- ethanolamine [cytosol] ⇌ ethanolamine [extracellular]. MAR07896, no gene assigned.
- ITP [cytosol] ⇌ ITP [extracellular]. MAR07898, no gene assigned.
- dITP [cytosol] ⇌ dITP [extracellular]. MAR07900, no gene assigned.
- malonate [cytosol] → malonate [extracellular]. MAR07903, no gene assigned. Closed in the default model.
- Na+ [extracellular] + selenate [extracellular] → Na+ [cytosol] + selenate [cytosol]. MAR07904, encoded by SLC13A1.
- ADP-ribose [cytosol] ⇌ ADP-ribose [extracellular]. MAR07905, encoded by CD38.
- dihydroneopterin [cytosol] → dihydroneopterin [extracellular]. MAR07906, no gene assigned. Closed in the default model.
- 6beta-hydroxytestosterone [cytosol] → 6beta-hydroxytestosterone [extracellular]. MAR07961, no gene assigned. Closed in the default model.
- ATP [cytosol] + estrone-glucuronide [cytosol] + H2O [cytosol] → ADP [cytosol] + estrone-glucuronide [extracellular] + H+ [cytosol] + Pi [cytosol]. MAR07964, encoded by ABCC3.
- androsterone-glucuronide [cytosol] + ATP [cytosol] + H2O [cytosol] → ADP [cytosol] + androsterone-glucuronide [extracellular] + H+ [cytosol] + Pi [cytosol]. MAR07967, encoded by ABCC1.
- 5alpha-dihydrotestosterone-sulfate [cytosol] → 5alpha-dihydrotestosterone-sulfate [extracellular]. MAR07975, no gene assigned. Closed in the default model.
- testosterone sulfate [cytosol] → testosterone sulfate [extracellular]. MAR07979, no gene assigned. Closed in the default model.
- ATP [cytosol] + etiocholan-3alpha-ol-17-one 3-glucuronide [cytosol] + H2O [cytosol] → ADP [cytosol] + etiocholan-3alpha-ol-17-one 3-glucuronide [extracellular] + H+ [cytosol] + Pi [cytosol]. MAR07982, encoded by ABCC1.
- 16-glucuronide-estriol [cytosol] + ATP [cytosol] + H2O [cytosol] → 16-glucuronide-estriol [extracellular] + ADP [cytosol] + H+ [cytosol] + Pi [cytosol]. MAR07986, encoded by ABCC1.
- 5alpha-dihydrotestosterone-glucuronide [cytosol] + ATP [cytosol] + H2O [cytosol] → 5alpha-dihydrotestosterone-glucuronide [extracellular] + ADP [cytosol] + H+ [cytosol] + Pi [cytosol]. MAR07990, encoded by ABCC1.
- vitamin D2 [cytosol] ⇌ vitamin D2 [extracellular]. MAR07994, no gene assigned.
- 25-hydroxyvitamin D2 [cytosol] ⇌ 25-hydroxyvitamin D2 [extracellular]. MAR07997, no gene assigned.
- calcidiol [cytosol] ⇌ calcidiol [extracellular]. MAR08010, no gene assigned.
- [protein]-L-lysine [cytosol] → [protein]-L-lysine [extracellular]. MAR08023, no gene assigned. Closed in the default model.
- [protein]-L-lysine [extracellular] ⇌ [protein]-L-lysine [nucleus]. Peptide (Lysine) Nuclear Transport via Diffusion (EC 3.1.4.17), no gene assigned.
- debrisoquin [cytosol] ⇌ debrisoquin [extracellular]. MAR08031, encoded by SLC22A2.
- 4-hydroxy-debrisoquine [cytosol] ⇌ 4-hydroxy-debrisoquine [extracellular]. MAR08033, no gene assigned.
- 4-nitrocatechol [cytosol] → 4-nitrocatechol [extracellular]. MAR08035, no gene assigned. Closed in the default model.
- coumarin [cytosol] → coumarin [extracellular]. MAR08039, no gene assigned. Closed in the default model.
- umbelliferone [cytosol] → umbelliferone [extracellular]. MAR08041, no gene assigned. Closed in the default model.
- antipyrine [cytosol] ⇌ antipyrine [extracellular]. MAR08042, no gene assigned.
- edaravone [cytosol] ⇌ edaravone [extracellular]. MAR08044, no gene assigned.
- omeprazole [cytosol] ⇌ omeprazole [extracellular]. MAR08045, no gene assigned.
- 5-hydroxy-omeprazole [cytosol] ⇌ 5-hydroxy-omeprazole [extracellular]. MAR08047, no gene assigned.
- paclitaxel [cytosol] → paclitaxel [extracellular]. MAR08048, no gene assigned. Closed in the default model.
- 6-hydroxypaclitaxel [cytosol] → 6-hydroxypaclitaxel [extracellular]. MAR08050, no gene assigned. Closed in the default model.
- tolbutamide [cytosol] → tolbutamide [extracellular]. MAR08051, no gene assigned. Closed in the default model.
- 4-hydroxy-tolbutamide [cytosol] → 4-hydroxy-tolbutamide [extracellular]. MAR08053, no gene assigned. Closed in the default model.
- nifedipine [cytosol] → nifedipine [extracellular]. MAR08054, no gene assigned. Closed in the default model.
- hydroxy-nifedipine [cytosol] → hydroxy-nifedipine [extracellular]. MAR08056, no gene assigned. Closed in the default model.
- ebastine [cytosol] ⇌ ebastine [extracellular]. MAR08057, no gene assigned.
- hydroxylated-ebastine [cytosol] ⇌ hydroxylated-ebastine [extracellular]. MAR08061, no gene assigned.
- deoxyribose [cytosol] → deoxyribose [extracellular]. MAR08073, no gene assigned. Closed in the default model.
- 2-methylcitrate [cytosol] ⇌ 2-methylcitrate [extracellular]. MAR08079, no gene assigned.
- 3,4-dihydroxyphenylethyleneglycol [cytosol] ⇌ 3,4-dihydroxyphenylethyleneglycol [extracellular]. MAR08080, no gene assigned.
- norepinephrine sulfate [cytosol] → norepinephrine sulfate [extracellular]. MAR08095, no gene assigned.
- 4-nitrophenyl-sulfate [cytosol] → 4-nitrophenyl-sulfate [extracellular]. MAR08101, no gene assigned. Closed in the default model.
- 4-pyridoxate [cytosol] + ATP [cytosol] + H2O [cytosol] → 4-pyridoxate [extracellular] + ADP [cytosol] + H+ [cytosol] + Pi [cytosol]. MAR08103, no gene assigned.
- 5-alpha-dihydrotestosterone [cytosol] ⇌ 5-alpha-dihydrotestosterone [extracellular]. MAR08104, no gene assigned.
- gal-glcnac-gal-globoside [cytosol] → gal-glcnac-gal-globoside [extracellular]. MAR08154, no gene assigned. Closed in the default model.
- sialyl(1,3)-sialyl(2,6)-galactosylgloboside [cytosol] → sialyl(1,3)-sialyl(2,6)-galactosylgloboside [extracellular]. MAR08158, no gene assigned. Closed in the default model.
- sialyl(2,3)-sialyl(2,6)-galactosylgloboside [cytosol] → sialyl(2,3)-sialyl(2,6)-galactosylgloboside [extracellular]. MAR08161, no gene assigned. Closed in the default model.
- disialylgalactosylgloboside [cytosol] ⇌ disialylgalactosylgloboside [extracellular]. MAR08164, no gene assigned.
- digalactosylceramidesulfate [cytosol] ⇌ digalactosylceramidesulfate [extracellular]. MAR08214, no gene assigned.
- fucosyl-galactosylgloboside [cytosol] → fucosyl-galactosylgloboside [extracellular]. MAR08223, no gene assigned. Closed in the default model.
- acetyl-CoA [cytosol] → acetyl-CoA [Golgi apparatus]. MAR08225, encoded by SLC33A1. Closed in the default model.
- 9-O-acetylated-GD3 [cytosol] → 9-O-acetylated-GD3 [extracellular]. MAR08229, no gene assigned. Closed in the default model.
- 9-O-acetylated-GT3 [cytosol] → 9-O-acetylated-GT3 [extracellular]. MAR08231, no gene assigned. Closed in the default model.
- sphinganine-1-phosphate [cytosol] ⇌ sphinganine-1-phosphate [extracellular]. MAR08240, no gene assigned.
- sphingosylphosphorylcholine [cytosol] → sphingosylphosphorylcholine [extracellular]. MAR08247, no gene assigned. Closed in the default model.
- galgalgalthcrm heparan sulfate [cytosol] → galgalgalthcrm heparan sulfate [extracellular]. MAR08253, no gene assigned. Closed in the default model.
- fucacgalfucgalacglcgalgluside heparan sulfate [cytosol] ⇌ fucacgalfucgalacglcgalgluside heparan sulfate [extracellular]. MAR08266, no gene assigned.
- fucgalfucgalacglcgalgluside heparan sulfate [cytosol] ⇌ fucgalfucgalacglcgalgluside heparan sulfate [extracellular]. MAR08270, no gene assigned.
- glycolipid [cytosol] ⇌ glycolipid [extracellular]. MAR08273, no gene assigned.
- galfuc12gal14acglcgalgluside heparan sulfate [cytosol] → galfuc12gal14acglcgalgluside heparan sulfate [extracellular]. MAR08283, no gene assigned. Closed in the default model.
- type III A glycolipid [cytosol] → type III A glycolipid [extracellular]. MAR08290, no gene assigned. Closed in the default model.
- type IIIAb [cytosol] → type IIIAb [extracellular]. MAR08297, no gene assigned. Closed in the default model.
- galfucgalacglcgal14acglcgalgluside heparan sulfate [cytosol] → galfucgalacglcgal14acglcgalgluside heparan sulfate [extracellular]. MAR08300, no gene assigned. Closed in the default model.
- galgalfucfucgalacglcgalacglcgal14acglcgalgluside heparan sulfate [cytosol] → galgalfucfucgalacglcgalacglcgal14acglcgalgluside heparan sulfate [extracellular]. MAR08304, no gene assigned. Closed in the default model.
- fucfucfucgalacglc13galacglcgal14acglcgalgluside heparan sulfate [cytosol] → fucfucfucgalacglc13galacglcgal14acglcgalgluside heparan sulfate [extracellular]. MAR08311, no gene assigned. Closed in the default model.
- fucfuc132galacglcgal14acglcgalgluside heparan sulfate [cytosol] → fucfuc132galacglcgal14acglcgalgluside heparan sulfate [extracellular]. MAR08313, no gene assigned. Closed in the default model.
- fucfucfucgalacglcgal14acglcgalgluside heparan sulfate [cytosol] → fucfucfucgalacglcgal14acglcgalgluside heparan sulfate [extracellular]. MAR08315, no gene assigned. Closed in the default model.
- IV3Neu5Ac,III4Fuc-Lc4Cer [cytosol] ⇌ IV3Neu5Ac,III4Fuc-Lc4Cer [extracellular]. MAR08321, no gene assigned.
- lacto-N-fucopentaosyl-III-ceramide [cytosol] → lacto-N-fucopentaosyl-III-ceramide [extracellular]. MAR08324, no gene assigned. Closed in the default model.
- 3,8-LD1 [cytosol] ⇌ 3,8-LD1 [extracellular]. MAR08329, no gene assigned.
- III3Fuc-nLc6Cer [cytosol] ⇌ III3Fuc-nLc6Cer [extracellular]. MAR08336, no gene assigned.
- VI3NeuAc-nLc6Cer [cytosol] → VI3NeuAc-nLc6Cer [extracellular]. MAR08339, no gene assigned. Closed in the default model.
- L-arabinose [cytosol] ⇌ L-arabinose [extracellular]. MAR08340, no gene assigned.
- L-arabitol [cytosol] → L-arabitol [extracellular]. MAR08343, no gene assigned.
- chitin-component [cytosol] → chitin-component [extracellular]. MAR08374, no gene assigned. Closed in the default model.
- H2O2 [cytosol] ⇌ H2O2 [extracellular]. MAR08408, no gene assigned.
- 2,6-dimethylheptanoyl-carnitine [cytosol] ⇌ 2,6-dimethylheptanoyl-carnitine [extracellular]. MAR08420, no gene assigned.
- 1-alkyl-2-lysoglycerol-3-phosphocholine [cytosol] → 1-alkyl-2-lysoglycerol-3-phosphocholine [extracellular]. MAR08520, no gene assigned. Closed in the default model.
- tyramine-O-sulfate [cytosol] → tyramine-O-sulfate [extracellular]. MAR08536, no gene assigned. Closed in the default model.
- maltodecaose [cytosol] → maltodecaose [extracellular]. MAR08567, no gene assigned. Closed in the default model.
- maltose [cytosol] ⇌ maltose [extracellular]. MAR08586, encoded by SLC2A3.
- androsterone [cytosol] ⇌ androsterone [extracellular]. MAR08593, no gene assigned.
- limonene [cytosol] ⇌ limonene [extracellular]. MAR08595, no gene assigned.
- (-)-trans-carveol [cytosol] ⇌ (-)-trans-carveol [extracellular]. MAR08597, no gene assigned.
- perillyl alcohol [cytosol] → perillyl alcohol [extracellular]. MAR08599, no gene assigned. Closed in the default model.
- (+)-alpha-pinene [cytosol] → (+)-alpha-pinene [extracellular]. MAR08600, no gene assigned. Closed in the default model.
- alpha-pinene-oxide [cytosol] → alpha-pinene-oxide [extracellular]. MAR08602, no gene assigned. Closed in the default model.
- aquacob(III)alamin [extracellular] → aquacob(III)alamin [cytosol]. MAR08612, no gene assigned.
- cytosine [cytosol] ⇌ cytosine [extracellular]. MAR08636, encoded by SLC29A2.
- cortisol [cytosol] ⇌ cortisol [extracellular]. MAR08678, no gene assigned.
- corticosterone [cytosol] ⇌ corticosterone [extracellular]. MAR08679, no gene assigned.
- 3-mercaptolactate-cysteine-disulfide [cytosol] → 3-mercaptolactate-cysteine-disulfide [extracellular]. MAR08686, no gene assigned. Closed in the default model.
- beta-carotene [cytosol] ⇌ beta-carotene [extracellular]. MAR08696, no gene assigned.
- dopamine-3-O-sulfate [cytosol] → dopamine-3-O-sulfate [extracellular]. MAR08723, no gene assigned.
- 3 Na+ [extracellular] + selenate [extracellular] → 3 Na+ [cytosol] + selenate [cytosol]. MAR08732, encoded by SLC13A1. Closed in the default model.
- D-tagatose [extracellular] → D-tagatose [cytosol]. MAR08760, no gene assigned.
- phenylacetylglutamine [cytosol] ⇌ phenylacetylglutamine [extracellular]. MAR08797, no gene assigned.
- dehydroascorbic acid [cytosol] ⇌ dehydroascorbic acid [extracellular]. MAR08846, encoded by SLC2A3 or SLC2A1 or SLC2A4.
- 3,5,3-triiodothyronine-4-sulfate [cytosol] → 3,5,3-triiodothyronine-4-sulfate [extracellular]. MAR08849, no gene assigned. Closed in the default model.
- ATP [cytosol] + H2O [cytosol] + testosterone glucuronide [cytosol] → ADP [cytosol] + H+ [cytosol] + Pi [cytosol] + testosterone glucuronide [extracellular]. MAR08850, encoded by ABCC1.
- testosterone [cytosol] ⇌ testosterone [extracellular]. MAR08852, no gene assigned.
- 3 Na+ [extracellular] + thiosulfate [extracellular] → 3 Na+ [cytosol] + thiosulfate [cytosol]. MAR08853, encoded by SLC13A1. Closed in the default model.
- thromboxane A2 [cytosol] ⇌ thromboxane A2 [extracellular]. MAR08854, no gene assigned.
- H2O [cytosol] + urea [cytosol] → H2O [extracellular] + urea [extracellular]. MAR08861, encoded by SLC14A2 or SLC14A1. Closed in the default model.
- 12-hydroxydodecanoic acid [cytosol] → 12-hydroxydodecanoic acid [extracellular]. MAR08863, no gene assigned. Closed in the default model.
- 14-hydroxytetradecanoic acid [cytosol] → 14-hydroxytetradecanoic acid [extracellular]. MAR08864, no gene assigned. Closed in the default model.
- 16-hydroxyhexadecanoic acid [cytosol] → 16-hydroxyhexadecanoic acid [extracellular]. MAR08865, no gene assigned. Closed in the default model.
- 19-hydroxytestosterone [cytosol] → 19-hydroxytestosterone [extracellular]. MAR08866, no gene assigned. Closed in the default model.
- aflatoxin B1-exo-8,9-epoxide [cytosol] ⇌ aflatoxin B1-exo-8,9-epoxide [extracellular]. MAR08869, no gene assigned.
- estradiol-17beta [cytosol] ⇌ estradiol-17beta [extracellular]. MAR08870, no gene assigned.
- IV3NeuAc,III3Fuc-nLc4Cer [cytosol] ⇌ IV3NeuAc,III3Fuc-nLc4Cer [extracellular]. MAR08873, no gene assigned.
- globoside [cytosol] ⇌ globoside [extracellular]. MAR08878, no gene assigned.
- GD1beta [cytosol] → GD1beta [extracellular]. MAR08881, no gene assigned. Closed in the default model.
- GD1c [cytosol] ⇌ GD1c [extracellular]. MAR08883, no gene assigned.
- betaine [extracellular] + 2 Na+ [extracellular] → betaine [cytosol] + 2 Na+ [cytosol]. MAR08889, encoded by SLC6A12. Closed in the default model.
- ATP [cytosol] + H2O [cytosol] + K+ [extracellular] → ADP [cytosol] + H+ [cytosol] + K+ [cytosol] + Pi [cytosol]. MAR08892 (EC 3.6.3.10), encoded by (ATP4A and ATP4B) or (ATP12A and ATP4B). Closed in the default model.
- glycerate [cytosol] → glycerate [extracellular]. MAR08893, no gene assigned.
- GP1calpha [cytosol] ⇌ GP1calpha [extracellular]. MAR08896, no gene assigned.
- GP1c [cytosol] → GP1c [extracellular]. MAR08898, no gene assigned. Closed in the default model.
- GQ1balpha [cytosol] ⇌ GQ1balpha [extracellular]. MAR08899, no gene assigned.
- GQ1b [cytosol] ⇌ GQ1b [extracellular]. MAR08901, no gene assigned.
- GT1a [cytosol] ⇌ GT1a [extracellular]. MAR08903, no gene assigned.
- 4-hydroxy-17beta-estradiol [cytosol] → 4-hydroxy-17beta-estradiol [extracellular]. MAR08905, no gene assigned. Closed in the default model.
- 4-hydroxyphenylacetate [cytosol] ⇌ 4-hydroxyphenylacetate [extracellular]. MAR08907, no gene assigned.
- lactose [Golgi apparatus] → lactose [cytosol]. MAR08913, no gene assigned. Closed in the default model.
- lactose [cytosol] → lactose [lysosome]. MAR08763, no gene assigned. Closed in the default model.
- Na+ [extracellular] + NH3 [cytosol] → Na+ [cytosol] + NH3 [extracellular]. MAR08925, encoded by SLC9A3 or SLC9A1 or SLC9A2. Closed in the default model.
- (1R,2S)-naphthalene 1,2-oxide [cytosol] ⇌ (1R,2S)-naphthalene 1,2-oxide [extracellular]. MAR08927, no gene assigned.
- progesterone [cytosol] ⇌ progesterone [extracellular]. MAR08931, no gene assigned.
- XTP [cytosol] ⇌ XTP [extracellular]. MAR09173, no gene assigned.
- itaconate [cytosol] → itaconate [extracellular]. MAR09175, no gene assigned. Closed in the default model.
- estriol [cytosol] ⇌ estriol [extracellular]. MAR09176, no gene assigned.
- D-arginine [cytosol] ⇌ D-arginine [extracellular]. MAR09182, no gene assigned.
- ADP-glucose [cytosol] ⇌ ADP-glucose [extracellular]. MAR09183, no gene assigned.
- ADP-mannose [cytosol] ⇌ ADP-mannose [extracellular]. MAR09184, no gene assigned.
- D-ribulose [cytosol] ⇌ D-ribulose [extracellular]. MAR09185, no gene assigned.
- glucose-1,6-bisphosphate [cytosol] ⇌ glucose-1,6-bisphosphate [extracellular]. MAR09187, no gene assigned.
- hyodeoxycholate [cytosol] → hyodeoxycholate [extracellular]. MAR09188, no gene assigned. Closed in the default model.
- glycodeoxycholate [cytosol] → glycodeoxycholate [extracellular]. MAR09189, no gene assigned. Closed in the default model.
- adrenaline [cytosol] → adrenaline [extracellular]. MAR09192, encoded by SLC22A2 or SLC29A4 or SLC22A1. Closed in the default model.
- agmatine [cytosol] ⇌ agmatine [extracellular]. MAR09193, encoded by SLC22A2.
- lipoic acid [extracellular] + 2 Na+ [extracellular] → lipoic acid [cytosol] + 2 Na+ [cytosol]. MAR09608, encoded by SLC5A6.
- Na+ [extracellular] + succinate [extracellular] → Na+ [cytosol] + succinate [cytosol]. MAR09610, encoded by SLC13A2. Closed in the default model.
- L-iduronic acid [cytosol] → L-iduronic acid [extracellular]. MAR09636, no gene assigned.
- 4-aminobutanal [cytosol] → 4-aminobutanal [extracellular]. MAR09638, no gene assigned. Closed in the default model.
- alloxan [cytosol] → alloxan [extracellular]. MAR09639, no gene assigned. Closed in the default model.
- sphingosine [cytosol] ⇌ sphingosine [extracellular]. MAR09641, no gene assigned.
- ADP-ribose-2-phosphate [cytosol] → ADP-ribose-2-phosphate [extracellular]. MAR09642, no gene assigned. Closed in the default model.
- G00040 [cytosol] ⇌ G00040 [extracellular]. MAR09643, no gene assigned.
- G00079 [cytosol] → G00079 [extracellular]. MAR09644, no gene assigned. Closed in the default model.
- G00082 [cytosol] ⇌ G00082 [extracellular]. MAR09645, no gene assigned.
- V3(NeuAc)2-Gb5Cer [cytosol] ⇌ V3(NeuAc)2-Gb5Cer [extracellular]. MAR09647, no gene assigned.
- G00086 [cytosol] ⇌ G00086 [extracellular]. MAR09651, no gene assigned.
- homovanillate [cytosol] → homovanillate [extracellular]. MAR09652, no gene assigned. Closed in the default model.
- 4-hydroxyretinoic acid [cytosol] → 4-hydroxyretinoic acid [extracellular]. MAR09656, no gene assigned. Closed in the default model.
- 3-deoxy-D-glycero-D-galacto-2-nonulosonic acid [cytosol] ⇌ 3-deoxy-D-glycero-D-galacto-2-nonulosonic acid [extracellular]. MAR09657, no gene assigned.
- eumelanin [cytosol] → eumelanin [extracellular]. MAR09659, no gene assigned. Closed in the default model.
- dolichol [cytosol] → dolichol [extracellular]. MAR09720, no gene assigned. Closed in the default model.
- glycogen [cytosol] ⇌ glycogen [extracellular]. MAR09728, no gene assigned.
- D-glucitol [cytosol] ⇌ D-glucitol [extracellular]. MAR04312, encoded by ARCN1 or COPE or COPA or COPB1 or COPG2 or COPG1 or COPB2.
- creatine-phosphate [mitochondria] → creatine-phosphate [cytosol]. MAR08430, no gene assigned. Closed in the default model.
- creatine-phosphate [cytosol] → creatine-phosphate [extracellular]. Transport of Creatine Phosphate, Extracellular (Assumed Diffusion), no gene assigned. Closed in the default model.
- (S)-3-sulfolactate [mitochondria] → (S)-3-sulfolactate [cytosol]. MAR08070, no gene assigned.
- (S)-3-sulfolactate [cytosol] → (S)-3-sulfolactate [extracellular]. MAR08071, no gene assigned.
- SAM [cytosol] → SAM [mitochondria]. MAR09015, encoded by SLC25A26. PMID 14674884.
- CDP [cytosol] → CDP [mitochondria]. MAR09019, no gene assigned. Closed in the default model.
- pentanoyl-CoA [cytosol] ⇌ pentanoyl-CoA [mitochondria]. MAR00166, no gene assigned.
- heptanoyl-CoA [cytosol] → heptanoyl-CoA [mitochondria]. MAR00172, no gene assigned. Closed in the default model.
- octanoyl-CoA [cytosol] → octanoyl-CoA [mitochondria]. MAR00175, no gene assigned. Closed in the default model.
- nonanoyl-CoA [cytosol] → nonanoyl-CoA [mitochondria]. MAR00178, no gene assigned. Closed in the default model.
- decanoyl-CoA [cytosol] ⇌ decanoyl-CoA [mitochondria]. MAR00182, no gene assigned.
- undecanoyl-CoA [cytosol] → undecanoyl-CoA [mitochondria]. MAR00185, no gene assigned. Closed in the default model.
- acyl-CoA pool [cytosol] → acyl-CoA pool [mitochondria]. MAR00578, no gene assigned. PMID 1550861.
- CL pool [cytosol] ⇌ CL pool [mitochondria]. MAR00587, no gene assigned.
- 5(S)-HPETE [cytosol] ⇌ 5(S)-HPETE [mitochondria]. MAR00962, no gene assigned.
- 5-oxo-6-trans-LTB4 [cytosol] ⇌ 5-oxo-6-trans-LTB4 [mitochondria]. MAR01145, no gene assigned.
- 3-oxo-10(R)-hydroxy-octadeca-(6E,8E,12Z)-trienoate [cytosol] ⇌ 3-oxo-10(R)-hydroxy-octadeca-(6E,8E,12Z)-trienoate [mitochondria]. MAR01173, no gene assigned.
- 5-oxo-(6E)-12-epi-LTB4 [cytosol] ⇌ 5-oxo-(6E)-12-epi-LTB4 [mitochondria]. MAR01187, no gene assigned.
- 3-oxo-10(S)-hydroxy-octadeca-(6E,8E,12Z)-trienoate [cytosol] ⇌ 3-oxo-10(S)-hydroxy-octadeca-(6E,8E,12Z)-trienoate [mitochondria]. MAR01215, no gene assigned.
- 20-COOH-10,11-dihydro-LTB4 [cytosol] ⇌ 20-COOH-10,11-dihydro-LTB4 [mitochondria]. MAR01243, no gene assigned.
- 10,11-dihydro-LTB4-CoA [cytosol] → 10,11-dihydro-LTB4-CoA [mitochondria]. MAR01267, no gene assigned. Closed in the default model.
- 10,11-dihydro-12-epi-LTB4 [cytosol] → 10,11-dihydro-12-epi-LTB4 [mitochondria]. MAR01284, no gene assigned. Closed in the default model.
- HMG-CoA [cytosol] ⇌ HMG-CoA [mitochondria]. MAR01572, no gene assigned.
- 5beta-cholestan-3alpha,7alpha,12alpha-triol [cytosol] → 5beta-cholestan-3alpha,7alpha,12alpha-triol [mitochondria]. MAR01602, no gene assigned. PMID 12543708. Closed in the default model.
- cholesterol-STAR [cytosol] → cholesterol-STAR [mitochondria]. MAR01925, no gene assigned. Closed in the default model.
- isocaproic-aldehyde [mitochondria] → isocaproic-aldehyde [cytosol]. MAR01930, no gene assigned.
- isocaproic-aldehyde [cytosol] ⇌ isocaproic-aldehyde [extracellular]. MAR08100, no gene assigned.
- pregnenolone [cytosol] ⇌ pregnenolone [mitochondria]. MAR01936, no gene assigned.
- 11-deoxycortisol [cytosol] → 11-deoxycortisol [mitochondria]. MAR01994, no gene assigned. PMID 15583024. Closed in the default model.
- cortisol [cytosol] ⇌ cortisol [mitochondria]. MAR01997, no gene assigned.
- 11-deoxycorticosterone [cytosol] → 11-deoxycorticosterone [mitochondria]. MAR02008, no gene assigned. PMID 15583024.
- aldosterone [mitochondria] → aldosterone [cytosol]. MAR02012, no gene assigned.
- aldosterone [cytosol] ⇌ aldosterone [extracellular]. MAR02013, no gene assigned.
- estrone-2,3-quinone [cytosol] → estrone-2,3-quinone [mitochondria]. MAR02065, no gene assigned. Closed in the default model.
- estrone-3,4-quinone [cytosol] → estrone-3,4-quinone [mitochondria]. MAR02080, no gene assigned. Closed in the default model.
- 17beta-estradiol-3,4-quinone [cytosol] + H+ [inner mitochondria] → 17beta-estradiol-3,4-quinone [mitochondria] + H+ [mitochondria]. MAR02094, no gene assigned. Closed in the default model.
- 17beta-estradiol-2,3-quinone [cytosol] → 17beta-estradiol-2,3-quinone [mitochondria]. MAR02105, no gene assigned. Closed in the default model.
- 2-methyl-3-oxopropanoate [cytosol] → 2-methyl-3-oxopropanoate [mitochondria]. MAR03762, no gene assigned. Closed in the default model.
- methylmalonate [cytosol] ⇌ methylmalonate [mitochondria]. MAR03789, no gene assigned.
- L-glutamate 5-semialdehyde [cytosol] → L-glutamate 5-semialdehyde [mitochondria]. MAR03818, no gene assigned. Closed in the default model.
- H2O2 [cytosol] → H2O2 [mitochondria]. MAR03946, no gene assigned. Closed in the default model.
- aminoacetone [mitochondria] → aminoacetone [cytosol]. MAR03954, no gene assigned.
- aminoacetone [extracellular] ⇌ aminoacetone [cytosol]. Assumed Passive Diffusion into Extracellular Space, no gene assigned.
- thiamin-PP [cytosol] + H+ [inner mitochondria] → H+ [mitochondria] + thiamin-PP [mitochondria]. MAR04205, no gene assigned. Closed in the default model.
- nicotinamide D-ribonucleotide [cytosol] → nicotinamide D-ribonucleotide [mitochondria]. MAR04266, no gene assigned. Closed in the default model.
- phenylacetaldehyde [cytosol] + H+ [inner mitochondria] → H+ [mitochondria] + phenylacetaldehyde [mitochondria]. MAR04684, no gene assigned. Closed in the default model.
- pantetheine [cytosol] → pantetheine [mitochondria]. MAR04720, no gene assigned. Closed in the default model.
- N-pantothenoylcysteine [cytosol] ⇌ N-pantothenoylcysteine [mitochondria]. MAR04729, no gene assigned.
- 2-aminoadipate 6-semialdehyde [cytosol] + L-2-aminoadipate [mitochondria] → 2-aminoadipate 6-semialdehyde [mitochondria] + L-2-aminoadipate [cytosol]. MAR04738, no gene assigned. Closed in the default model.
- protoporphyrinogen IX [cytosol] → protoporphyrinogen IX [mitochondria]. MAR04754, encoded by ABCB6.
- protoporphyrin [cytosol] ⇌ protoporphyrin [mitochondria]. MAR04756, encoded by ABCB6.
- heme [cytosol] ⇌ heme [mitochondria]. MAR04760, encoded by ABCB6. PMID 17785948.
- GDP [cytosol] + GTP [mitochondria] → GDP [mitochondria] + GTP [cytosol]. MAR04843, encoded by ALDH3A1 or ALDH3B2 or ALDH1A3. PMID 11078702. Closed in the default model.
- dUMP [mitochondria] → dUMP [cytosol]. MAR04850, no gene assigned. PMID 12657464, 14519855, 16194150.
- dUMP [cytosol] ⇌ dUMP [nucleus]. MAR07859, no gene assigned.
- malonate [cytosol] + Pi [mitochondria] → malonate [mitochondria] + Pi [cytosol]. MAR04870, encoded by SLC25A10. PMID 14598172, 10585886, 4424886, 4441366, 5099217, 8329439.
- NH3 [cytosol] → NH3 [mitochondria]. MAR04874, no gene assigned. PMID 3888072. Closed in the default model.
- H2O [cytosol] → H2O [mitochondria]. MAR04888, encoded by AQP8. PMID 3888072, 4684694. Closed in the default model.
- O2 [cytosol] ⇌ O2 [mitochondria]. MAR04898, no gene assigned.
- ATP [cytosol] + Pi [mitochondria] → ATP [mitochondria] + Pi [cytosol]. MAR04905, no gene assigned. PMID 8132483. Closed in the default model.
- CoA [cytosol] ⇌ CoA [mitochondria]. MAR04914, encoded by SLC25A16 or SLC25A42. PMID 14598172, 19429682.
- CO2 [cytosol] ⇌ CO2 [mitochondria]. MAR04922, no gene assigned. PMID 3888072, 911815.
- urea [cytosol] ⇌ urea [mitochondria]. MAR04951, encoded by AQP9. PMID 10505683, 10747366, 11546670, 12571750, 12856182, 8514890, 9124577.
- thymine [cytosol] → thymine [mitochondria]. MAR04979, no gene assigned. PMID 12838422, 168203, 3728675, 8438778, 12006583, 14747464, 16595656, 17187757, 17279066, 6778226, 7479738, 7419607, 1260500.
- dGMP [mitochondria] → dGMP [cytosol]. MAR04998, no gene assigned.
- dihydrothymine [mitochondria] → dihydrothymine [cytosol]. MAR05014, no gene assigned. PMID 1260500.
- dihydrothymine [cytosol] + Na+ [cytosol] ⇌ Na+ [extracellular] + dihydrothymine [extracellular]. Transport of 5, 6-Dihydrothymine, Sodium Symport (EC 3.1.1.4), no gene assigned.
- dihydrothymine [cytosol] → dihydrothymine [extracellular]. Transport of 5, 6-Dihydrothymine, Diffusion (EC 3.1.1.4), no gene assigned. Closed in the default model.
- NH4+ [cytosol] → NH4+ [mitochondria]. MAR05022, encoded by RHAG or RHBG or RHCG. Closed in the default model.

Subsystem: Transport reactions